One subsystem of AGORA2 Escherichia coli P0304799 3, a genome-scale metabolic model of Escherichia coli P0304799 3, version 2.01: 3 reactions and 5 genes.

1. Superoxide Dismutase, EC 1.15.1.1
   2 proton + 2 superoxide => Hydrogen peroxide + O2  (cytosol)
   Genes: ECP03047993_RS24980 or ECP03047993_RS12710

2. hydrogen peroxide reductase (thioredoxin), EC 1.11.1.7
   Hydrogen peroxide + Reduced thioredoxin => 2 Water + Oxidized thioredoxin  (cytosol)
   Genes: ECP03047993_RS24290

3. Hydrogen-Peroxide:Hydrogen-Peroxide Oxidoreductase Ec:1.11.1.6
   2 Hydrogen peroxide => 2 Water + O2  (cytosol)
   Genes: ECP03047993_RS25205 or ECP03047993_RS13110

Genes: ECP03047993_RS24980, ECP03047993_RS12710, ECP03047993_RS24290, ECP03047993_RS25205, ECP03047993_RS13110

Subsystem: ROS detoxification